One subsystem of AGORA2 Acinetobacter baumannii OIFC065, a genome-scale metabolic model of Acinetobacter baumannii OIFC065, version 2.01: 30 reactions and 11 genes.

1. 3-deoxy-D-manno-octulosonic-acid 8-phosphate synthease, reversible, EC 2.5.1.55
   D-Arabinose 5-phosphate + H2O + Phosphoenolpyruvate <-> 3-Deoxy-D-manno-octulosonate 8-phosphate + phosphate  (cytosol)
   Genes: ACIN5065_RS17985

2. 3-deoxy-manno-octulosonate-8-phosphatase, EC 3.1.3.45
   H2O + 3-Deoxy-D-manno-octulosonate 8-phosphate -> 3-Deoxy-D-manno-2-octulosonate + phosphate  (cytosol)
   Genes: ACIN5065_RS18175

3. 3-deoxy-manno-octulosonate cytidylyltransferase, EC 2.7.7.38
   CTP + 3-Deoxy-D-manno-2-octulosonate -> CMP-3-deoxy-D-manno-octulosonate + Diphosphate  (cytosol)
   Genes: ACIN5065_RS22725

4. 3-deoxy-D-manno-octulosonic acid transferase, EC 2.4.99.13
   CMP-3-deoxy-D-manno-octulosonate + KDO-lipid IV(A) <-> CMP + H+ + KDO(2)-lipid IV(A)  (cytosol)

5. Endotoxin Synthesis (lauroyl transferase), EC 2.3.1.-
   Dodecanoyl-ACP (n-C12:0ACP) + KDO(2)-lipid IV(A) -> acyl carrier protein + KDO(2)-lipid IV(A) with laurate  (cytosol)
   Genes: ACIN5065_RS19380 or ACIN5065_RS06800 or ACIN5065_RS18090

6. Endotoxin Synthesis (myristoyl transferase), EC 2.3.1.-
   KDO(2)-lipid IV(A) with laurate + Myristoyl-ACP (n-C14:0ACP) -> acyl carrier protein + KDO(2)-lipid (A)  (cytosol)

7. heptosyltransferase I (LPS core synthesis), EC 2.4.1.-
   ADP-L-glycero-D-manno-heptose + KDO(2)-lipid (A) -> ADP + H+ + heptosyl-kdo2-lipidA  (cytosol)

8. heptosyltransferase II (LPS core synthesis), EC 2.4.1.-
   ADP-L-glycero-D-manno-heptose + heptosyl-kdo2-lipidA -> ADP + H+ + heptosyl-heptosyl-kdo2-lipidA  (cytosol)

9. LPS heptose kinase I (LPS core synthesis), EC 2.7.1.166
   ATP + heptosyl-heptosyl-kdo2-lipidA -> ADP + H+ + phospho-heptosyl-heptosyl-kdo2-lipidA  (cytosol)

10. heptosyltransferase III (LPS core synthesis), EC 2.4.1.-
   ADP-L-glycero-D-manno-heptose + phospho-heptosyl-heptosyl-kdo2-lipidA -> ADP + H+ + heptosyl-phospho-heptosyl-heptosyl-kdo2-lipidA  (cytosol)

11. LPS heptose kinase II (LPS core synthesis), EC 2.7.1.167
   ATP + heptosyl-phospho-heptosyl-heptosyl-kdo2-lipidA -> ADP + H+ + phospho-heptosyl-phospho-heptosyl-heptosyl-kdo2-lipidA  (cytosol)

12. 3-deoxy-D-manno-octulosonic acid transferase III (LPS core biosynthesis), EC 2.4.99.12
   CMP-3-deoxy-D-manno-octulosonate + phospho-heptosyl-phospho-heptosyl-heptosyl-kdo2-lipidA -> CMP + H+ + kdo-phospho-heptosyl-phospho-heptosyl-heptosyl-kdo2-lipidA  (cytosol)

13. rhamnosyltransferase I (LPS core biosynthesis), EC 2.4.1.-
   dTDP-L-rhamnose + kdo-phospho-heptosyl-phospho-heptosyl-heptosyl-kdo2-lipidA -> dTDP + H+ + inner core oligosaccharide lipid A (E coli)  (cytosol)

14. glucosyltransferase I (LPS core synthesis), EC 2.4.1.-
   inner core oligosaccharide lipid A (E coli) + UDPglucose -> glucosyl-inner core oligosaccharide lipid A + H+ + UDP  (cytosol)

15. galactosyltransferase I (LPS core synthesis), EC 2.4.1.-
   glucosyl-inner core oligosaccharide lipid A + UDPglucose -> galactosyl-glucosyl-inner core oligosaccharide lipid A + H+ + UDP  (cytosol)

16. glucosyltransferase II (LPS core synthesis), EC 2.4.1.-
   galactosyl-glucosyl-inner core oligosaccharide lipid A + UDPglucose -> glucosyl-galactosyl-glucosyl-inner core oligosaccharide lipid A + H+ + UDP  (cytosol)

17. glucosyltransferase III (LPS core synthesis), EC 2.4.1.-
   glucosyl-galactosyl-glucosyl-inner core oligosaccharide lipid A + UDPglucose -> glucosyl-glucosyl-galactosyl-glucosyl-inner core oligosaccharide lipid A + H+ + UDP  (cytosol)

18. heptosyltransferase IV (LPS core synthesis), EC 2.4.1.56
   ADP-L-glycero-D-manno-heptose + glucosyl-glucosyl-galactosyl-glucosyl-inner core oligosaccharide lipid A -> ADP + core oligosaccharide lipid A + H+  (cytosol)

19. 3-deoxy-D-manno-octulosonic acid transferase, EC 2.4.99.12
   CMP-3-deoxy-D-manno-octulosonate + 2,3,23-Tetrakis(beta-hydroxymyristoyl)-D-glucosaminyl-1,6-beta-D-glucosamine 1,4-bisphosphate -> CMP + H+ + KDO-lipid IV(A)  (cytosol)

20. sedoheptulose 7-phosphate isomerase (reversible), EC 5.3.1.-
   Sedoheptulose 7-phosphate <-> D-Glycero-D-manno-heptose 7-phosphate  (cytosol)

21. D-glycero-D-manno-heptose 7-phosphate kinase, EC 2.7.1.167, 2.7.7.70
   ATP + D-Glycero-D-manno-heptose 7-phosphate -> ADP + D-Glycero-D-manno-heptose 1,7-bisphosphate + H+  (cytosol)

22. D-glycero-D-manno-heptose 1,7-bisphosphate phosphatase, EC 3.1.3.82, 3.1.3.83
   D-Glycero-D-manno-heptose 1,7-bisphosphate + H2O -> D-Glycero-D-manno-heptose 1-phosphate + phosphate  (cytosol)

23. D-glycero-D-manno-hepose 1-phosphate adenyltransferase, EC 2.7.1.167, 2.7.7.70
   ATP + D-Glycero-D-manno-heptose 1-phosphate + H+ -> ADP-D-glycero-D-manno-heptose + Diphosphate  (cytosol)

24. ADP-D-glycero-D-manno-heptose epimerase, EC 5.1.3.20
   ADP-D-glycero-D-manno-heptose -> ADP-L-glycero-D-manno-heptose  (cytosol)

25. dTDP-4-dehydrorhamnose reductase, reversible, EC 1.1.1.133
   dTDP-4-dehydro-6-deoxy-L-mannose(2-) + H+ + NADPH <-> dTDP-L-rhamnose + NADP+  (cytosol)

26. UDP-3-O-acetylglucosamine deacetylase, EC 3.5.1.108
   H2O + UDP-3-O-(3-hydroxytetradecanoyl)-N-acetylglucosamine -> Acetate + UDP-3-O-(3-hydroxytetradecanoyl)-D-glucosamine  (cytosol)
   Genes: ACIN5065_RS08440

27. UDP-3-O-(3-hydroxymyristoyl)glucosamine acyltransferase, EC 2.3.1.191
   (R)-3-Hydroxytetradecanoyl-[acyl-carrier protein] + UDP-3-O-(3-hydroxytetradecanoyl)-D-glucosamine -> acyl carrier protein + H+ + UDP-2,3-bis(3-hydroxytetradecanoyl)glucosamine  (cytosol)
   Genes: ACIN5065_RS17615

28. Lipid A disaccaride synthase, EC 2.4.1.182
   2,3-Bis(3-hydroxytetradecanoyl)-beta-D-glucosaminyl 1-phosphate + UDP-2,3-bis(3-hydroxytetradecanoyl)glucosamine -> H+ + Lipid A Disaccharide + UDP  (cytosol)
   Genes: ACIN5065_RS22280

29. Tetraacyldisaccharide 4kinase, EC 2.7.1.130
   ATP + Lipid A Disaccharide -> ADP + H+ + 2,3,23-Tetrakis(beta-hydroxymyristoyl)-D-glucosaminyl-1,6-beta-D-glucosamine 1,4-bisphosphate  (cytosol)
   Genes: ACIN5065_RS22730

30. UDP-sugar hydrolase, EC 3.6.1.45
   H2O + UDP-2,3-bis(3-hydroxytetradecanoyl)glucosamine -> 2 H+ + 2,3-Bis(3-hydroxytetradecanoyl)-beta-D-glucosaminyl 1-phosphate + UMP  (cytosol)
   Genes: ACIN5065_RS17025

Subsystem: Lipopolysaccharide biosynthesis